One subsystem of Gut microbiome atlas model msp_1525, a genome-scale metabolic model of [Clostridium] hylemonae (metagenomic species pangenome msp_1525): 3 reactions.
The model file names no subsystems; reactions are grouped by the subsystem or pathway that their identifiers have in BiGG, VMH, KEGG or MetaCyc, so a group may be only a fragment of its pathway.

1. L-Alanine racemase, EC 5.1.1.1
   L-Alanine <-> D-Alanine  (cytosol)

2. D-Alanine:2-oxoglutarate aminotransferase, EC 2.6.1.21
   2-Oxoglutarate + D-Alanine <-> Pyruvate + D-Glutamate  (cytosol)

3. D-AlanineD-Alanine ligase (ADP-forming), EC 6.3.2.4
   ATP + 2 D-Alanine -> ADP + Phosphate + H+ + Ala-Ala  (cytosol)

Subsystem: D-Alanine metabolism